Organism: Escherichia coli (strain MS 21-1)
Category: Metabolite Pathway / Metabolic
Propagated by homology from SMP0641470

## Summary
Phospholipids are membrane components in E. coli. The major phospholipids of E. coli are phosphatidylethanolamine, phosphatidylglycerol, and cardiolipin. All phospholipids contain sn-glycerol-3-phosphate esterified with fatty acids at the sn-1 and sn-2 positions. The reaction starts from a glycerone phosphate (dihydroxyacetone phosphate) produced in glycolysis. The glycerone phosphate is transformed into an sn-glycerol 3-phosphate (glycerol 3 phosphate) by NADPH-driven glycerol-3-phosphate dehydrogenase. sn-Glycerol 3-phosphate is transformed to a 1-acyl-sn-glycerol 3-phosphate (lysophosphatidic acid). This can be achieved by an sn-glycerol-3-phosphate acyltransferase that interacts either with a long-chain acyl-CoA or with an acyl-[acp]. The 1-acyl-sn-glycerol 3-phosphate is transformed into a 1,2-diacyl-sn-glycerol 3-phosphate (phosphatidic acid) through a 1-acylglycerol-3-phosphate O-acyltransferase. This compound is then converted into a CPD-diacylglycerol through a CTP phosphatidate cytididyltransferase. CPD-diacylglycerol can be transformed either into an L-1-phosphatidylserine or an L-1-phosphatidylglycerol-phosphate through a phosphatidylserine synthase or a phosphatidylglycerophosphate synthase, respectively. The L-1-phosphatidylserine transforms into L-1-phosphatidylethanolamine through a phosphatidylserine decarboxylase. On the other hand, L-1-phosphatidylglycerol-phosphate gets transformed into an L-1-phosphatidyl-glycerol through a phosphatidylglycerophosphatase. These 2 products combine to produce a cardiolipin and an ethanolamine. The L-1 phosphatidyl-glycerol can also interact with cardiolipin synthase resulting in a glycerol and a cardiolipin.

Pathway: Cardiolipin Biosynthesis CL(16:1(9Z)/16:1(9Z)/14:0/18:1(9Z)) (SMP0671261)